One subsystem of filtered-Reactions.tbl (DriesClose/Validation-PaRMMoSaHN), a genome-scale metabolic model of an organism or community that the file does not name: 3 reactions and 2 genes.

reaction | equation | compartment | EC | gene rule | PMID
ATP:D-mannose 6-phosphotransferase | ATP + D-Mannose -> H+ + ADP + D-mannose-6-phosphate | cytosol | 2.7.1.7 | MAHDIM_11645 | -
D-mannose-6-phosphate aldose-ketose-isomerase | D-mannose-6-phosphate <-> D-fructose-6-phosphate | cytosol | 5.3.1.8 | MAHDIM_04595 | -
D-mannose-6-phosphate aldose-ketose-isomerase | D-mannose-6-phosphate <-> 6-O-phosphonato-beta-D-fructofuranose | cytosol | 5.3.1.8 | MAHDIM_04595 | -

Subsystem: PWY3O-1743